Glyoxylate and dicarboxylate metabolism in an organism or community that the file does not name
Subsystem of GCF_051064475.1 (pascalaldo/bigg_models_data), a genome-scale metabolic model of an organism or community that the file does not name. It holds 3 reactions and 2 genes.
The model file names no subsystems; reactions are grouped by the subsystem or pathway that their identifiers have in BiGG, VMH, KEGG or MetaCyc, so a group may be only a fragment of its pathway.

- Glycolate + O2 => Glyoxylate + Hydrogen peroxide in the cytosol. Glycolate oxidase (EC 1.1.3.15), no gene assigned. Rhea 25311, 25312; KEGG R00475; MetaNetX MNXR100338.
- Glyoxylate + L-Serine <=> Glycine + Hydroxypyruvate in the cytosol. Serine-glyoxilate aminotransferase (EC 2.6.1.45), encoded by CLOINNGCF_051064475_04510. Rhea 19125, 19126; KEGG R00588; MetaNetX MNXR104361.
- (R)-3-Hydroxybutyryl-CoA <=> Crotonoyl-CoA + H2O in the cytosol. (3R)-3-Hydroxybutanoyl-CoA hydro-lyase (EC 4.2.1.55), encoded by CLOINNGCF_051064475_13215. MetaNetX MNXR94890.

Genes: CLOINNGCF_051064475_13215, CLOINNGCF_051064475_04510